A KEGG organism pathway
Organism: Chlamydia psittaci CP3 (Prokaryotes > Bacteria > Chlamydiota > Chlamydia)
Genes are placed on KEGG's reference pathway by orthology. The organism may not use every step.

Interactions and regulation (reference wiring, genes placed by orthology)
lpxA activates KDO2-lipid A.

Genes
B711_0435: N-acetylmuramoyl-L-alanine amidase family protein [K01448; EC 3.5.1.28]
B711_0897: protease Do family protein [K04771; EC 3.4.21.107]
lpxA (B711_0109): acyl-[acyl-carrier-protein]-UDP-N-acetylglucosamine O-acyltransferase [K00677; EC 2.3.1.129]

The pathway described above: Cationic antimicrobial peptide (CAMP) resistance - Chlamydia psittaci CP3
KEGG pathway cpsc01503
Class: Human Diseases > Drug resistance: antimicrobial
